Lreu_TMW1_112 (Lactobacillus_reuteri_MM41A_GEM): Threonine and Lysine Metabolism
Organism: Limosilactobacillus reuteri
15 reactions and 27 genes.
The model file names no subsystems; reactions are grouped by the subsystem or pathway that their identifiers have in BiGG, VMH, KEGG or MetaCyc, so a group may be only a fragment of its pathway.

1. Aminopropanol dehydrogenase reversible (APPLDHr), EC 1.1.1.75, 2.3.1.37
   Aminoacetone + H+ + NADH ⇌ 1-Aminopropan-2-ol + NAD+  (cytosol)
   Genes: HF82_RS09000

2. Aspartate kinase (ASPK), EC 2.7.2.4
   L-Aspartate + ATP ⇌ 4-Phospho-L-aspartate + ADP  (cytosol)
   Genes: (b3940_missing or b0002_missing or HF82_RS04080) or (lp_0979_missing or HF82_RS04080)

3. Aspartate-semialdehyde dehydrogenase (ASAD), EC 1.2.1.11
   L-Aspartate 4-semialdehyde + NADP+ + Phosphate ⇌ 4-Phospho-L-aspartate + H+ + NADPH  (cytosol)
   Genes: HF82_RS04115 or lp_1346_missing

4. L-allo-threonine dehydrogenase (ATHRDHr), EC 1.1.1.381
   L-Allo-threonine + NADP+ ⇌ L-2-Amino-3-oxobutanoate + H+ + NADPH  (cytosol)
   Genes: HF82_RS04315

5. Homoserine dehydrogenase (NADPH) (HSDy), EC 1.1.1.3
   L-Homoserine + NADP+ ⇌ L-Aspartate 4-semialdehyde + H+ + NADPH  (cytosol)
   Genes: LLMG_RS06750_missing

6. Dihydrodipicolinate synthase (DHDPS)
   L-Aspartate 4-semialdehyde + Pyruvate → 2,3-Dihydrodipicolinate + 2 H2O + H+  (cytosol)
   Genes: HF82_RS04100 or lp_2685_missing

7. Dihydrodipicolinate reductase (NADPH) (DHDPRy), EC 1.3.1.26
   2,3-Dihydrodipicolinate + H+ + NADPH → NADP+ + 2,3,4,5-Tetrahydrodipicolinate  (cytosol)
   Genes: HF82_RS04105

8. tetrahydropicolinate succinylase (THDPS), EC 2.3.1.117
   H2O + Succinyl-CoA + 2,3,4,5-Tetrahydrodipicolinate → CoA + N-Succinyl-2-L-amino-6-oxoheptanedioate  (cytosol)
   Genes: HF82_RS04090

9. Succinyldiaminopimelate transaminase (SDPTA), EC 2.6.1.17
   2-Oxoglutarate + N-Succinyl-LL-2,6-diaminoheptanedioate ⇌ L-Glutamate + N-Succinyl-2-L-amino-6-oxoheptanedioate  (cytosol)
   Genes: (b2662_missing or HF82_RS00560 or b3359_missing or b1748_missing or b0907_missing) or HF82_RS01525

10. succinyl diaminopimelate desuccinylase (SDPDS), EC 3.5.1.18
   H2O + N-Succinyl-LL-2,6-diaminoheptanedioate → LL-2,6-Diaminoheptanedioate + Succinate  (cytosol)
   Genes: (HF82_RS01665 or lp_1923_missing) or (HF82_RS00515 or HF82_RS01665)

11. diaminopimelate epimerase (DAPE), EC 5.1.1.7
   LL-2,6-Diaminoheptanedioate ⇌ Meso-2,6-Diaminoheptanedioate  (cytosol)
   Genes: HF82_RS04075

12. Diaminopimelate decarboxylase (DAPDC), EC 4.1.1.20
   Meso-2,6-Diaminoheptanedioate + H+ → CO2 + L-Lysine  (cytosol)
   Genes: HF82_RS04085

13. lysine decarboxylase (LYSDC), EC 4.1.1.18
   H+ + L-Lysine → 1,5-Diaminopentane + CO2  (cytosol)
   Genes: HF82_RS06760

14. Threonine aldolase (THRA), EC 4.1.2.48, 4.1.2.5
   L-Threonine ⇌ Acetaldehyde + Glycine  (cytosol)
   Genes: HF82_RS02070 or b0870_missing

15. L-allo-Threonine Aldolase (THRA2)
   L-Allo-threonine → Acetaldehyde + Glycine  (cytosol)
   Genes: HF82_RS02070 or b0870_missing

Genes: HF82_RS09000, HF82_RS04115, lp_1346_missing, b3940_missing, b0002_missing, HF82_RS04080, lp_0979_missing, HF82_RS04315, HF82_RS04085, HF82_RS04075, HF82_RS04105, HF82_RS04100, lp_2685_missing, LLMG_RS06750_missing, HF82_RS06760, HF82_RS01665, lp_1923_missing, HF82_RS00515, b2662_missing, HF82_RS00560, b3359_missing, b1748_missing, b0907_missing, HF82_RS01525, HF82_RS04090, HF82_RS02070, b0870_missing